superpathway of fermentation (Chlamydomonas reinhardtii) in an organism that the file does not name
Subsystem of halo_metacycmodel_50 (Halo-GEM), a genome-scale metabolic model of an organism that the file does not name. It holds 6 reactions and 9 genes.

- NADH + H+ + pyruvate → (R)-lactate + NAD+ in the system. D-lactate dehydrogenase (EC 1.1.1.28), encoded by g1776.
- ethanol + NAD+ ⇌ acetaldehyde + NADH + H+ in the system. alcohol dehydrogenase;ethanol dehydrogenase;NAD-dependent alcohol dehydrogenase;ethanol:NAD+ oxidoreductase (EC 1.1.1.1), encoded by g0863 or g1067.
- acetaldehyde + CoA + NAD+ ⇌ acetyl-CoA + NADH + H+ in the system. acetaldehyde dehydrogenase (acylating);acetaldehyde dehydrogenase (acetylating);acylating aldehyde dehydrogenase (EC 1.2.1.10), encoded by g2371.
- acetyl-CoA + phosphate ⇌ acetyl phosphate + CoA in the system. phosphate acetyltransferase;phosphotransacetylase (EC 2.3.1.8), encoded by g2904.
- acetate + ATP ⇌ acetyl phosphate + ADP in the system. acetate kinase (EC 2.7.2.1), encoded by g0103 or g2905.
- H2 + 2 Oxidized-ferredoxins ⇌ 2 H+ + 2 Reduced-ferredoxins in the system. Fe hydrogenase;Ech hydrogenase (EC 1.12.7.2), encoded by g0875 or g0876.